Integrated stress response (ISR) signaling pathway - Paenibacillus sp. lzh-N1
KEGG pathway plzh04156
Organism: Paenibacillus sp. lzh-N1 (Prokaryotes > Bacteria > Bacilli > Paenibacillus)
Genes are placed on KEGG's reference pathway by orthology. The organism may not use every step.
Only part of this genome's gene assignments is listed here.
Class: Cellular Processes > Cell growth and death

Genes:
  groL (C0638_01690): chaperonin GroEL [K04077; EC 5.6.1.7]
  C0638_24495: molecular chaperone HtpG [K04079]
